Staphylococcus aureus RF122 SEED model (ModelSEED/ProjectNotebooks): Heme and Siroheme Biosynthesis
Organism: Staphylococcus aureus RF122
12 reactions and 12 genes.

1. S-Adenosyl-L-methionine:uroporphyrin-III C-methyltransferase (rxn02056), EC 4.99.1.4
   2 H+ + Siroheme <-> Sirohydrochlorin + Fe2+  (cytosol)
   Genes: peg.2219

2. Protoporphyrin ferro-lyase (rxn00224), EC 4.99.1.1
   Protoporphyrin + Fe2+ <-> Heme + 2 H+  (cytosol)
   Genes: peg.1707

3. Succinyl-CoA:glycine C-succinyl-transferase(decarboxylating) (rxn00599), EC 2.3.1.37
   Glycine + H+ + Succinyl-CoA -> CoA + CO2 + 5-Aminolevulinate  (cytosol)
   Genes: peg.1846

4. 5-Aminolevulinate hydro-lyase(adding 5-aminolevulinate and (rxn00029), EC 4.2.1.24
   2 5-Aminolevulinate -> 2 H2O + H+ + Porphobilinogen  (cytosol)
   Genes: peg.1486

5. Porphobilinogen ammonia-lyase (polymerizing) (rxn00060), EC 2.5.1.61
   H2O + 4 Porphobilinogen -> 4 NH3 + Hydroxymethylbilane  (cytosol)
   Genes: peg.1488

6. Hydroxymethylbilane hydro-lyase(cyclizing) (rxn02264), EC 4.2.1.75
   Hydroxymethylbilane <-> H2O + UroporphyrinogenIII  (cytosol)
   Genes: peg.1487

7. Uroporphyrinogen-III carboxy-lyase (rxn02288), EC 4.1.1.37
   4 H+ + UroporphyrinogenIII <-> 4 CO2 + CoproporphyrinogenIII  (cytosol)
   Genes: peg.1708

8. S-Adenosyl-L-methionine:uroporphyrin-III C-methyltransferase (rxn02287), EC 2.1.1.107
   2 S-Adenosyl-L-methionine + UroporphyrinogenIII <-> 2 S-Adenosyl-homocysteine + 2 H+ + Precorrin 2  (cytosol)
   Genes: peg.2216

9. (S)-4-Amino-5-oxopentanoate 4,5-aminomutase (rxn01629), EC 5.4.3.8
   5-Aminolevulinate <-> L-Glutamate1-semialdehyde  (cytosol)
   Genes: (peg.1740) or (peg.1485)

10. L-glutamate-semialdehyde: NADP+ (rxn06591), EC 1.2.1.70
   NADPH + H+ + L-Glutamyl-tRNA-Glu <-> NADP + L-Glutamate1-semialdehyde + tRNA-Glu  (cytosol)
   Genes: peg.1490

11. Protoporphyrinogen-IX:oxygen oxidoreductase (rxn02304), EC 1.3.3.4
   3 O2 + 2 ProtoporphyrinogenIX <-> 6 H2O + 2 Protoporphyrin  (cytosol)
   Genes: peg.1706

12. Uroporphyrinogen I carboxy-lyase (rxn03384), EC 4.1.1.37
   4 H+ + UroporphyrinogenI <-> 4 CO2 + CoproporphyrinogenI  (cytosol)
   Genes: peg.1708